Cardiolipin Biosynthesis CL(18:1(9Z)/18:1(11Z)/22:6(4Z,7Z,10Z,13Z,16Z,19Z)/18:2(9Z,12Z)) (SMP0029036, PW029913)

Organism: Homo sapiens
Category: Metabolic

Summary
Cardiolipin (CL) is an important component of the inner mitochondrial membrane where it constitutes about 20% of the total lipid composition. It is essential for the optimal function of numerous enzymes that are involved in mitochondrial energy metabolism. (Wikipedia) Cardiolipin biosynthesis occurs mainly in the mitochondria, but there also exists an alternative synthesis route for CDP-diacylglycerol that takes place in the endoplasmic reticulum. This second route may supplement this pathway. All membrane-localized enzymes are coloured dark green in the image. First, dihydroxyacetone phosphate (or glycerone phosphate) from glycolysis is used by the cytosolic enzyme glycerol-3-phosphate dehydrogenase [NAD(+)] to synthesize sn-glycerol 3-phosphate. Second, the mitochondrial outer membrane enzyme glycerol-3-phosphate acyltransferase esterifies an acyl-group to the sn-1 position of sn-glycerol 3-phosphate to form 1-acyl-sn-glycerol 3-phosphate (lysophosphatidic acid or LPA). Third, the enzyme 1-acyl-sn-glycerol-3-phosphate acyltransferase converts LPA into phosphatidic acid (PA or 1,2-diacyl-sn-glycerol 3-phosphate) by esterifying an acyl-group to the sn-2 position of the glycerol backbone. PA is then transferred to the inner mitochondrial membrane to continue cardiolipin synthesis. Fourth, magnesium-dependent phosphatidate cytidylyltransferase catalyzes the conversion of PA into CDP-diacylglycerol. Fifth, CDP-diacylglycerol--glycerol-3-phosphate 3-phosphatidyltransferase synthesizes phosphatidylglycerophosphate (PGP). Sixth, phosphatidylglycerophosphatase and protein-tyrosine phosphatase dephosphorylates PGP to form phosphatidylglycerol (PG). Last, cardiolipin synthase catalyzes the synthesis of cardiolipin by transferring a phosphatidyl group from a second CDP-diacylglycerol to PG. It requires a divalent metal cation cofactor.

Steps
1. NADH + Dihydroxyacetone phosphate + Hydrogen Ion => NAD + Glycerol 3-phosphate; enzyme: Glycerol-3-phosphate dehydrogenase [NAD(+)], cytoplasmic (GPD1)
2. Oleoyl-CoA + Glycerol 3-phosphate => Coenzyme A + LPA(18:1(9Z)/0:0); enzyme: Glycerol-3-phosphate acyltransferase 1, mitochondrial (GPAM)
3. LPA(18:1(9Z)/0:0) + cis-Vaccenoyl-CoA => Coenzyme A + PA(18:1(9Z)/18:1(11Z)); enzyme: 1-acyl-sn-glycerol-3-phosphate acyltransferase epsilon (AGPAT5)
4. Cytidine triphosphate + PA(18:1(9Z)/18:1(11Z)) => CDP-DG(18:1(9Z)/18:1(11Z)) + Pyrophosphate; enzyme: Phosphatidate cytidylyltransferase 2 (CDS2); EC 2.7.7.41
5. CDP-DG(18:1(9Z)/18:1(11Z)) + Glycerol 3-phosphate => Cytidine monophosphate + PGP(18:1(9Z)/18:1(11Z)); enzyme: CDP-diacylglycerol--glycerol-3-phosphate 3-phosphatidyltransferase, mitochondrial (PGS1); EC 2.7.8.5
6. Water + PGP(18:1(9Z)/18:1(11Z)) => PG(18:1(9Z)/18:1(11Z)) + Phosphate; enzyme: Phosphatidylglycerophosphatase and protein-tyrosine phosphatase 1 (PTPMT1)
7. CDP-DG(22:6(4Z,7Z,10Z,13Z,16Z,19Z)/18:2(9Z,12Z)) + PG(18:1(9Z)/18:1(11Z)) => Cytidine monophosphate + CL(18:1(9Z)/18:1(11Z)/22:6(4Z,7Z,10Z,13Z,16Z,19Z)/18:2(9Z,12Z)); enzyme: Cardiolipin synthase (CRLS1)

Linked pathways
Glycolysis via Dihydroxyacetone phosphate

Proteins
Phosphatidate cytidylyltransferase 2 (CDS2, O95674); Cardiolipin synthase (CRLS1, Q9UJA2); CDP-diacylglycerol--glycerol-3-phosphate 3-phosphatidyltransferase, mitochondrial (PGS1, Q32NB8); Glycerol-3-phosphate acyltransferase 1, mitochondrial (GPAM, Q9HCL2); Glycerol-3-phosphate dehydrogenase [NAD(+)], cytoplasmic (GPD1, P21695); Phosphatidylglycerophosphatase and protein-tyrosine phosphatase 1 (PTPMT1, Q8WUK0); 1-acyl-sn-glycerol-3-phosphate acyltransferase epsilon (AGPAT5, Q9NUQ2)

Metabolites
CDP-DG(18:1(9Z)/18:1(11Z)); CDP-DG(22:6(4Z,7Z,10Z,13Z,16Z,19Z)/18:2(9Z,12Z)); CL(18:1(9Z)/18:1(11Z)/22:6(4Z,7Z,10Z,13Z,16Z,19Z)/18:2(9Z,12Z)); Coenzyme A; Cytidine monophosphate; Cytidine triphosphate; Dihydroxyacetone phosphate; Glycerol 3-phosphate; Hydrogen Ion; LPA(18:1(9Z)/0:0); NAD; NADH; Oleoyl-CoA; PA(18:1(9Z)/18:1(11Z)); PG(18:1(9Z)/18:1(11Z)); PGP(18:1(9Z)/18:1(11Z)); Phosphate; Pyrophosphate; Water; cis-Vaccenoyl-CoA

References
PMID 16678169, PMID 21173190, PMID 22409430, PMID 18238778, PMID 16460752, PMID 24549054, PMID 7772607, PMID 14702039, PMID 17974005